his_ana (SBRG/MetPath): Murein Biosynthesis
Organism: Escherichia coli str. K-12 substr. MG1655
15 reactions and 10 genes.

1. Murein polymerizing transglycosylase
   2 Undecaprenyl-diphospho-N-acetylmuramoyl-(N-acetylglucosamine)-L-ala-D-glu-meso-2,6-diaminopimeloyl-D-ala-D-ala [cytosol] => 2 H+ [cytosol] + 2 Undecaprenyl diphosphate [cytosol] + Two linked disacharide pentapeptide murein units (uncrosslinked, middle of chain) [periplasm]
   Genes: (mrcA and murJ) or (mrcB and murJ) or (murJ and pbpC)

2. Murein crosslinking transpeptidase 1A:(A2pm->D-ala) (periplasm)
   Two linked disacharide pentapeptide murein units (uncrosslinked, middle of chain) => D-Alanine + Two disacharide linked murein units, pentapeptide crosslinked tetrapeptide (A2pm->D-ala) (middle of chain)  (periplasm)
   Genes: ftsI or mrdA or mrcB or mrcA

3. Murein D,D-carboxypeptidase (murein5px4p) (periplasm), EC 3.4.16.4
   H2O + Two disacharide linked murein units, pentapeptide crosslinked tetrapeptide (A2pm->D-ala) (middle of chain) => D-Alanine + Two disacharide linked murein units, tetrapeptide corsslinked tetrapeptide (A2pm->D-ala) (middle of chain)  (periplasm)
   Genes: dacA or dacB or dacC or dacD

4. Murein L,D-carboxypeptidase (murein5px4p) (periplasm), EC 3.4.17.13
   H2O + Two disacharide linked murein units, pentapeptide crosslinked tetrapeptide (A2pm->D-ala) (middle of chain) => D-Alanyl-D-alanine + Two disacharide linked murein units, tripeptide crosslinked tetrapeptide (A2pm->D-ala) (middle of chain)  (periplasm)

5. Murein crosslinking transpeptidase 1B:(A2pm->A2pm) (periplasm)
   Two linked disacharide pentapeptide murein units (uncrosslinked, middle of chain) => D-Alanyl-D-alanine + Two disacharide linked murein units, pentapeptide corsslinked tripeptide (A2pm->A2pm) (middle of chain)  (periplasm)
   Genes: mrcB or mrcA

6. Murein L,D-carboxypeptidase (murein5px3p) (periplasm), EC 3.4.17.13
   H2O + Two disacharide linked murein units, pentapeptide corsslinked tripeptide (A2pm->A2pm) (middle of chain) => D-Alanyl-D-alanine + Two disacharide linked murein units, tripeptide crosslinked tripeptide (A2pm->A2pm) (middle of chain)  (periplasm)

7. Murein D,D-carboxypeptidase (murein5p5p) (periplasm), EC 3.4.16.4
   H2O + Two linked disacharide pentapeptide murein units (uncrosslinked, middle of chain) => D-Alanine + Two linked disacharide pentapeptide and tetrapeptide murein units (uncrosslinked, middle of chain)  (periplasm)
   Genes: dacA or dacB or dacC or dacD

8. Murein D,D-carboxypeptidase (murein5p4p) (periplasm), EC 3.4.16.4
   H2O + Two linked disacharide pentapeptide and tetrapeptide murein units (uncrosslinked, middle of chain) => D-Alanine + Two linked disacharide tetrapeptide murein units (uncrosslinked, middle of chain)  (periplasm)
   Genes: dacA or dacB or dacC or dacD

9. Murein L,D-carboxypeptidase (murein4p4p) (periplasm), EC 3.4.17.13
   H2O + Two linked disacharide tetrapeptide murein units (uncrosslinked, middle of chain) => D-Alanine + Two linked disacharide tetrapeptide and tripeptide murein units (uncrosslinked, middle of chain)  (periplasm)

10. Murein L,D-carboxypeptidase (murein4p3p) (periplasm), EC 3.4.17.13
   H2O + Two linked disacharide tetrapeptide and tripeptide murein units (uncrosslinked, middle of chain) => D-Alanine + Two linked disacharide tripeptide murein units (uncrosslinked, middle of chain)  (periplasm)

11. Murein L,D-carboxypeptidase (murein5p5p) (periplasm), EC 3.4.17.13
   H2O + Two linked disacharide pentapeptide murein units (uncrosslinked, middle of chain) => D-Alanyl-D-alanine + Two linked disacharide pentapeptide and tripeptide murein units (uncrosslinked, middle of chain)  (periplasm)

12. Murein D,D-carboxypeptidase (murein5p3p) (periplasm), EC 3.4.16.4
   H2O + Two linked disacharide pentapeptide and tripeptide murein units (uncrosslinked, middle of chain) => D-Alanine + Two linked disacharide tetrapeptide and tripeptide murein units (uncrosslinked, middle of chain)  (periplasm)
   Genes: dacA or dacB or dacC or dacD

13. Murein polymerizing transglycosylase 2 (three linked units)
   Undecaprenyl-diphospho-N-acetylmuramoyl-(N-acetylglucosamine)-L-ala-D-glu-meso-2,6-diaminopimeloyl-D-ala-D-ala [cytosol] + Two linked disacharide pentapeptide murein units (uncrosslinked, middle of chain) [periplasm] => H+ [cytosol] + Undecaprenyl diphosphate [cytosol] + Three linked disacharide pentapeptide murein units (uncrosslinked, middle of chain) [periplasm]
   Genes: (mrcA and murJ) or (mrcB and murJ) or (murJ and pbpC)

14. Murein crosslinking transpeptidase 1A:(A2pm->D-ala) (periplasm)
   Three linked disacharide pentapeptide murein units (uncrosslinked, middle of chain) => 2 D-Alanine + Three disacharide linked murein units (pentapeptide crosslinked tetrapeptide (A2pm->D-ala) tetrapeptide corsslinked tetrapeptide (A2pm->D-ala)) (middle of chain)  (periplasm)
   Genes: ftsI or mrdA or mrcA or mrcB

15. Murein D,D-carboxypeptidase (murein5px4px4p) (periplasm), EC 3.4.16.4
   H2O + Three disacharide linked murein units (pentapeptide crosslinked tetrapeptide (A2pm->D-ala) tetrapeptide corsslinked tetrapeptide (A2pm->D-ala)) (middle of chain) => D-Alanine + Three disacharide linked murein units (tetrapeptide crosslinked tetrapeptide (A2pm->D-ala) & tetrapeptide corsslinked tetrapeptide (A2pm->D-ala)) (middle of chain)  (periplasm)
   Genes: dacA or dacB or dacC or dacD

Genes: ftsI, mrdA, mrcB, mrcA, dacA, dacB, dacC, dacD, murJ, pbpC